Context-specific HBEC model from Recon3D via FASTCORE (MSBIDynamics/HMPV-Host-VBOF): Aminosugar metabolism
Organism: Homo sapiens
21 reactions and 23 genes.

1. N-Acetylglucosamine Kinase, EC 2.7.1.59
   Adenosine Triphosphate + N-Acetyl-D-Glucosamine => Proton + Adenosine Diphosphate + N-Acetyl-D-Glucosamine 6-Phosphate  (cytoplasm)
   Genes: NAGK
   Evidence: PMID 10824116

2. Phosphoacetylglucosamine Mutase, EC 5.4.2.3
   N-Acetyl-D-Glucosamine 6-Phosphate <=> N-Acetyl-D-Glucosamine 1-Phosphate  (cytoplasm)
   Genes: PGM3
   Evidence: PMID 11004509

3. UDP-N-Acetylglucosamine Diphosphorylase, EC 2.7.7.23
   Proton + N-Acetyl-D-Glucosamine 1-Phosphate + Uridine-5'-TrIphosphate => Diphosphate + Uridine-5'-Diphosphate-N-Acetyl-Alpha-D-Glucosamine  (cytoplasm)
   Genes: UAP1 or UAP1L1
   Evidence: PMID 9603950

4. UDP-N-Acetyl-D-Glucosamine 2-Epimerase (Hydrolysis), EC 5.1.3.14
   Water + Uridine-5'-Diphosphate-N-Acetyl-Alpha-D-Glucosamine => Proton + Uridine Diphosphate + N-Acetyl-D-Mannosamine  (cytoplasm)
   Genes: GNE
   Evidence: PMID 10330343, 10431835

5. N-Acetyl-D-Mannosamine Kinase, EC 2.7.1.60
   Adenosine Triphosphate + N-Acetyl-D-Mannosamine => Proton + Adenosine Diphosphate + N-Acetyl-D-Mannosamine 6-Phosphate  (cytoplasm)
   Genes: GNE or NAGK
   Evidence: PMID 10330343, 10431835, 11308027
   Note: JLR - Kegg R02705

6. N-Acetylneuraminate 9-Phosphate Pyruvate-Lyase (Pyruvate-Phosphorylating), EC 2.5.1.56
   Water + N-Acetyl-D-Mannosamine 6-Phosphate + Phosphoenolpyruvate => Orthophosphate + N-Acetylneuraminate 9-Phosphate  (cytoplasm)
   Genes: NANS
   Evidence: PMID 10749855
   Note: EC-2.5.1.56 NCD

7. N-Acetylneuraminate 9-Phosphate Phosphohydrolase, EC 3.1.3.29
   Water + N-Acetylneuraminate 9-Phosphate => Orthophosphate + N-Acetylneuraminate  (cytoplasm)
   Genes: NANP or ACP5 or ACP6

8. CMP Sialic Acid Synthase, EC 2.7.7.43
   N-Acetylneuraminate + Cytidine-5'-Triphosphate => Diphosphate + Cytidine-5'-Monophosphate-N-Acetyl-Beta-Neuraminate  (cytoplasm)
   Genes: CMAS
   Evidence: PMID 9689047

9. UDP-N-Acetylglucosamine 4-Epimerase, EC 5.1.3.7
   Uridine-5'-Diphosphate-N-Acetyl-Alpha-D-Glucosamine <=> Uridine-5'-Diphosphate-N-Acetyl-D-Galactosamine  (cytoplasm)
   Genes: GALE or GALE

10. N-Acetylneuraminate 9-Phosphate Pyruvate-Lyase (Pyruvate-Phosphorylating), EC 2.5.1.56
   Water + Phosphoenolpyruvate + D-Mannose 6-Phosphate => Orthophosphate + 2-Keto-3-Deoxy-D-Glycero-D-Galactononic Acid 9-Phosphate  (cytoplasm)
   Genes: NANS
   Evidence: PMID 10749855
   Note: EC-2.5.1.56 NCD

11. 2-Keto-3Deoxy-D-Glycero-D-Galactononic Acid Phosphohydrolase
   Water + 2-Keto-3-Deoxy-D-Glycero-D-Galactononic Acid 9-Phosphate => Orthophosphate + 2-Keto-3-Deoxy-D-Glycero-D-Galactononic Acid  (cytoplasm)

12. CMP Sialic Acid Synthase, Nuclear, EC 2.7.7.43
   N-Acetylneuraminate + Cytidine-5'-Triphosphate => Cytidine-5'-Monophosphate-N-Acetyl-Beta-Neuraminate + Diphosphate  (nucleus)
   Genes: CMAS
   Evidence: PMID 9689047

13. Hexokinase (D-Glucosamine:ATP), EC 2.7.1.1
   Adenosine Triphosphate + D-Glucosamine => Proton + Adenosine Diphosphate + D-Glucosamine-6-Phosphate  (cytoplasm)
   Genes: GCK or HK2 or HK1 or GCK or HKDC1 or HK1 or GCK or HK1 or HK1 or HK3 or HK1
   Note: D-Glucose, D-mannose, D-fructose, sorbitol and D-glucosamine can act as acceptors; ITP and dATP can act as donors. The liver isoenzyme has sometimes been called glucokinase.

14. N-Acetylglucosamine-6-Phosphate Synthase, EC 2.3.1.4
   Acetyl Coenzyme A + D-Glucosamine-6-Phosphate => Proton + Coenzyme A + N-Acetyl-D-Glucosamine 6-Phosphate  (cytoplasm)
   Genes: GNPNAT1

15. Glucosamine-6-Phosphate Deaminase, EC 3.5.99.6
   Water + D-Glucosamine-6-Phosphate => Ammonium + D-Fructose 6-Phosphate  (cytoplasm)
   Genes: GNPDA2 or GNPDA1
   Evidence: PMID 9714720
   Note: Previously EC 5.3.1.10

16. Glutamine-Fructose-6-Phosphate Transaminase, EC 2.6.1.16
   L-Glutamine + D-Fructose 6-Phosphate => L-Glutamate + D-Glucosamine-6-Phosphate  (cytoplasm)
   Genes: GFPT1 or GFPT2
   Evidence: PMID 10198162, 11842094, 1460020

17. UDP-N-Acetyl-D-Glucosamine 2-Epimerase, EC 5.1.3.14
   Water + Uridine-5'-Diphosphate-N-Acetyl-Alpha-D-Glucosamine => Proton + Uridine Diphosphate + N-Acetyl-D-Mannosamine  (endoplasmic_reticulum)
   Genes: GNE
   Evidence: PMID 10431835, 15748884, 3740419, 4337336, 5063602, 5417402, 9305887, 9305888

18. Hexokinase, EC 2.7.1.1
   Iinosine-5'-Triphosphate + D-Glucosamine => Proton + Inosine-5'-Diphosphate + D-Glucosamine-6-Phosphate  (cytoplasm)
   Genes: HK1 or HK2 or HK3
   Evidence: PMID 16906315, 7061426, 7150652, 8717435

19. Hexokinase, EC 2.7.1.1
   Deoxyadenosine Triphosphate + D-Glucosamine => Proton + D-Glucosamine-6-Phosphate + Deoxyadenosine Diphosphate  (cytoplasm)
   Genes: HK1 or HK2 or HK3
   Evidence: PMID 16906315, 7061426, 7150652, 8717435

20. GDP-L-Fucose:NADP+ 4-Oxidoreductase (3, 5-Epimerizing), EC 1.1.1.271
   Proton + Nicotinamide Adenine Dinucleotide - Reduced + Guanosine-5'-Diphosphate-4-Dehydro-6-Deoxy-Alpha-D-Mannose => Nicotinamide Adenine Dinucleotide + Guanosine-5'-Diphosphate-L-Fucose  (cytoplasm)
   Genes: GFUS
   Evidence: PMID 10410995, 2428310, 9603974

21. UDP-D-Glucuronate Carboxy-Lyase (UDP-D-Xylose-Forming), EC 4.1.1.35
   Proton + Uridine-5'-Diphosphate-Glucuronate => Carbon Dioxide + Uridine-5'-Diphosphate-Alpha-D-Xylose  (endoplasmic_reticulum)
   Genes: UXS1
   Evidence: PMID 11877387

Genes: GNPNAT1, NAGK, PGM3, NANS, NANP, ACP5, ACP6, CMAS, GCK, HK2, HK1, HKDC1, HK3, GNE, GFUS, GFPT1, GFPT2, GALE, UAP1, UAP1L1, GNPDA2, GNPDA1, UXS1